1848903.5 (emmamglass/ProbioticsAndWomensHealth): Lipopolysaccharide biosynthesis
Organism: Capnocytophaga canis
15 reactions and 17 genes.
The model file names no subsystems; reactions are grouped by the subsystem or pathway that their identifiers have in BiGG, VMH, KEGG or MetaCyc, so a group may be only a fragment of its pathway.
The model names genes by KEGG entries, such as capq:CGC52_07030. These are probably homologs, not this organism's own genes.

1. Udp-2,3-Diacylglucosamine Pyrophosphatase (rxn20046_c), EC 3.6.1.54
   H2O + UDP-2,3-bis(3-hydroxytetradecanoyl)glucosamine → 2 H+ + UMP + Lipid X  (cytosol)
   Genes: capq:CGC52_07030

2. Udp-2,3-Bis(3-Hydroxytetradecanoyl)Glucosamine:2,3-Bis-(3-Hydroxytetradecanoyl)-Alpha-D-Glucosaminyl-1-Phosphate 2,3-Bis(3-Hydroxytetradecanoyl)-Glucosaminyltransferase (rxn03159_c), EC 2.4.1.182
   Lipid X + UDP-2,3-bis(3-hydroxytetradecanoyl)glucosamine ⇌ Lipid A disaccharide + UDP  (cytosol)
   Genes: caph:CGC49_09470 or bacc:BRDCF_p905

3. Lipid-A 4'-Kinase (rxn27286_c), EC 2.7.1.130
   ATP + Lipid A disaccharide ⇌ Lipid IV(A) + ADP + H+  (cytosol)
   Genes: caph:CGC49_09540

4. Cmp-3-Deoxy-D-Manno-Oct-2-Ulosonate:Lipid Iva 3-Deoxy-D-Manno-Oct-2-Ulosonate Transferase (rxn03182_c), EC 2.4.99.12
   CMP-KDO + Lipid IV(A) ⇌ KDO-lipid IV(A) + CMP + H+  (cytosol)
   Genes: hor:Hore_18890 or capq:CGC52_06700

5. Cmp-3-Deoxy-D-Manno-Oct-2-Ulosonate:(Kdo)-Lipid Iva 3-Deoxy-D-Manno-Oct-2-Ulosonate Transferase (rxn03439_c), EC 2.4.99.13
   KDO-lipid IV(A) + CMP-KDO ⇌ kdo2-lipid iva + CMP + H+  (cytosol)
   Genes: hor:Hore_18890 or capq:CGC52_06700

6. LAUROYLACYLTRAN-RXN (rxn20026_c), EC 2.3.1.-, 2.3.1.241
   kdo2-lipid iva + Dodecanoyl-ACP ⇌ Lauroyl-KDO2-lipid IV(A) + ACP  (cytosol)
   Genes: caph:CGC49_00395

7. Endotoxin Synthesis (myristoyl transferase) (rxn06848_c), EC 2.3.1.-
   kdo2-lipid a + ACP ⇌ Lauroyl-KDO2-lipid IV(A) + Myristoyl-ACP  (cytosol)
   Genes: btrh:F543_17070

8. (3R)-3-Hydroxymyristoyl-[Acyl-Carrier Protein]:Udp-3-O-[(3R)-3-Hydroxymyristoyl]-Alpha-D-Glucosamine N-Acetyltransferase (rxn06723_c), EC 2.3.1.191
   UDP-2,3-bis(3-hydroxytetradecanoyl)glucosamine + ACP ⇌ UDP-3-O-(beta-hydroxymyristoyl)-D-glucosamine + HMA  (cytosol)
   Genes: caph:CGC49_01055 or caph:CGC49_00605

9. LpxC deacetylase (rxn31098_c), EC 3.5.1.108
   UDP-3-O-(beta-hydroxymyristoyl)-N-acetylglucosamine + H2O ⇌ Acetate + UDP-3-O-(beta-hydroxymyristoyl)-D-glucosamine  (cytosol)
   Genes: capq:CGC52_00580

10. (R)-3-Hydroxytetradecanoly-[Acyl-Carrier-Protein]:Udp-N-Acetyl-Glucosamine 3-O-(3-Hydroxytetradecanoyl)Transferase (rxn06729_c), EC 2.3.1.129
   UDP-N-acetylglucosamine + H+ + HMA ⇌ UDP-3-O-(beta-hydroxymyristoyl)-N-acetylglucosamine + ACP  (cytosol)
   Genes: caph:CGC49_00615

11. D-glycero-D-manno-hepose 1-phosphate adenyltransferase (rxn13940_c), EC 2.7.7.70
   D-Glycero-D-manno-heptose1-phosphate + ATP → ADP-D-glycero-D-manno-heptose + PPi  (cytosol)
   Genes: agl:PYTT_0088

12. D-glycero-D-manno-heptose 7-phosphate kinase (rxn13941_c), EC 2.7.1.167
   D-Glycero-D-manno-heptose7-phosphate + ATP ⇌ D-Glycero-D-manno-heptose1-7-bisphosphate + ADP + H+  (cytosol)
   Genes: agl:PYTT_0088

13. 2-Dehydro-3-deoxy-D-octonate-8-phosphate (rxn32365_c), EC 2.5.1.55, 4.1.2.16
   D-Arabinose5-phosphate + H2O + Phosphoenolpyruvate → 3-Deoxy-D-manno-octulosonate8-phosphate + Phosphate  (cytosol)
   Genes: capq:CGC52_10500

14. 3-Deoxy-Manno-Octulosonate-8-Phosphatase (rxn32076_c), EC 3.1.3.45
   H2O + 3-Deoxy-D-manno-octulosonate8-phosphate → Phosphate + KDO  (cytosol)
   Genes: caph:CGC49_00310

15. CTP:3-deoxy-D-manno-octulosonate cytidylyltransferase (rxn02405_c), EC 2.7.7.38
   KDO + CTP → CMP-KDO + PPi + H+  (cytosol)
   Genes: lyj:FKV23_08795 or capq:CGC52_09275